# Bacterial chemotaxis - Limnohabitans sp. 103DPR2
KEGG pathway lim02030
Organism: Limnohabitans sp. 103DPR2 (Prokaryotes > Bacteria > Betaproteobacteria > Limnohabitans)
Projected from a reference pathway through KEGG orthologs, so not all of it need apply to this organism.
Class: Cellular Processes > Cell motility

Interactions and regulation (reference wiring, genes placed by orthology):
  Key: -> activation, -| inhibition, => induced expression, =| repressed expression, --- binding, -+- dissociation, ..> indirect effect, -/- lost interaction, ... state change.
  the complex of fliN + fliM + fliG ..> the complex of motA + motB
  D-Ribose -> rbsB

Genes:
  rbsB (L103DPR2_01061): D-ribose-binding periplasmic protein precursor [K10439]
  fliG (L103DPR2_00525): Flagellar motor switch protein FliG [K02410]
  fliM (L103DPR2_00563): Flagellar motor switch protein FliM [K02416]
  fliN (L103DPR2_00562): Flagellar motor switch protein FliN [K02417]
  motA (L103DPR2_00571): Motility protein [K02556]
  motB (L103DPR2_00572): Motility protein [K02557]
